One subsystem of Path2Models BMID000000141021, a genome-scale metabolic model of Borrelia afzelii (strain PKo): 2 reactions and 2 genes.
The model assigns no subsystems; reactions are grouped by the KEGG pathway of their KEGG reaction, so a group may be only a fragment of its pathway. Arrows are two-way because the pipeline did not curate directions.

1. UDP-N-acetylmuramoyl-L-alanyl-D-glutamyl-meso-2,6-diaminoheptanedioate:D-alanyl-D-alanine ligase(ADP-forming), EC 6.3.2.10, 6.3.2.15
   H(+) + UDP-N-acetylmuramoyl-L-alanyl-D-glutamyl-6-carboxy-L-lysyl-D-alanyl-D-alanine + ADP + phosphate <-> UDP-N-acetylmuramoyl-L-alanyl-D-gamma-glutamyl-meso-2,6-diaminoheptanedioate(4-) + ATP + D-alanyl-D-alanine  (intracellular)
   Genes: BAPKO_0315
   KEGG R04617

2. UDP-N-acetylmuramoyl-L-alanyl-D-glutamate:(L)-meso-2,6-diaminoheptanedioate gamma-ligase (ADP-forming), EC 6.3.2.13
   H(+) + UDP-N-acetylmuramoyl-L-alanyl-D-gamma-glutamyl-meso-2,6-diaminoheptanedioate(4-) + ADP + phosphate <-> ATP + meso-2,6-diaminopimelic acid dizwitterion + UDP-N-acetylmuramoyl-L-alanyl-D-glutamate(4-)  (intracellular)
   Genes: BAPKO_0204
   KEGG R02788

Genes: BAPKO_0315, BAPKO_0204

Subsystem: Lysine biosynthesis